Cardiolipin Biosynthesis CL(16:1(9Z)/18:4(6Z,9Z,12Z,15Z)/18:2(9Z,12Z)/18:1(9Z)) (SMP0210469)

Organism: Homo sapiens
Category: Metabolite Pathway / Metabolic

Description
Cardiolipin (CL) is an important component of the inner mitochondrial membrane where it constitutes about 20% of the total lipid composition. It is essential for the optimal function of numerous enzymes that are involved in mitochondrial energy metabolism (Wikipedia). Cardiolipin biosynthesis occurs mainly in the mitochondria, but there also exists an alternative synthesis route for CDP-diacylglycerol that takes place in the endoplasmic reticulum. This second route may supplement this pathway. All membrane-localized enzymes are coloured dark green in the image. First, dihydroxyacetone phosphate (or glycerone phosphate) from glycolysis is used by the cytosolic enzyme glycerol-3-phosphate dehydrogenase [NAD(+)] to synthesize sn-glycerol 3-phosphate. Second, the mitochondrial outer membrane enzyme glycerol-3-phosphate acyltransferase esterifies an acyl-group to the sn-1 position of sn-glycerol 3-phosphate to form 1-acyl-sn-glycerol 3-phosphate (lysophosphatidic acid or LPA). Third, the enzyme 1-acyl-sn-glycerol-3-phosphate acyltransferase converts LPA into phosphatidic acid (PA or 1,2-diacyl-sn-glycerol 3-phosphate) by esterifying an acyl-group to the sn-2 position of the glycerol backbone. PA is then transferred to the inner mitochondrial membrane to continue cardiolipin synthesis. Fourth, magnesium-dependent phosphatidate cytidylyltransferase catalyzes the conversion of PA into CDP-diacylglycerol. Fifth, CDP-diacylglycerol--glycerol-3-phosphate 3-phosphatidyltransferase synthesizes phosphatidylglycerophosphate (PGP). Sixth, phosphatidylglycerophosphatase and protein-tyrosine phosphatase dephosphorylates PGP to form phosphatidylglycerol (PG). Last, cardiolipin synthase catalyzes the synthesis of cardiolipin by transferring a phosphatidyl group from a second CDP-diacylglycerol to PG. It requires a divalent metal cation cofactor.

Proteins
Glycerol-3-phosphate dehydrogenase [NAD(+)], cytoplasmic (GPD1, P21695); 1-Acyl-sn-glycerol-3-phosphate acyltransferase epsilon (AGPAT5, Q9NUQ2); Phosphatidate cytidylyltransferase 2 (CDS2, O95674); CDP-diacylglycerol--glycerol-3-phosphate 3-phosphatidyltransferase, mitochondrial (PGS1, Q32NB8); Phosphatidylglycerophosphatase and protein-tyrosine phosphatase 1 (PTPMT1, Q8WUK0); Cardiolipin synthase (CRLS1, Q9UJA2); Glycerol-3-phosphate acyltransferase

Genes in the diagram
GPAM

Metabolites
CDP-DG(18:2(9Z,12Z)/18:1(9Z)); Coenzyme A; Cytidine monophosphate; Cytidine triphosphate; Dihydroxyacetone phosphate; Glycerol 3-phosphate; Hydrogen Ion; LysoPA(16:1(9Z)/0:0); NAD; NADH; PA(16:1(9Z)/18:4(6Z,9Z,12Z,15Z)); PG(16:0/16:0); Phosphate; Pyrophosphate; Stearidonoyl-CoA; Water

Reactions among these elements
1. Dihydroxyacetone phosphate + NADH => Glycerol 3-phosphate + NAD; catalyst: Glycerol-3-phosphate dehydrogenase [NAD(+)], cytoplasmic (GPD1)
2. LysoPA(16:1(9Z)/0:0) + Stearidonoyl-CoA => Coenzyme A + PA(16:1(9Z)/18:4(6Z,9Z,12Z,15Z)); catalyst: 1-Acyl-sn-glycerol-3-phosphate acyltransferase epsilon

References
PMID 16678169, PMID 21173190, PMID 22409430, PMID 18238778, PMID 24549054, PMID 7772607, PMID 14702039, PMID 17974005